A KEGG organism pathway
Organism: Acidipropionibacterium acidipropionici CGMCC 1.2230 (Prokaryotes > Bacteria > Actinomycetota > Acidipropionibacterium)
The steps and any description are KEGG's general ones. This genome's genes are matched to them by orthology.

Reactions:
* Malonyl-[acp] methyl ester => 3-Ketoglutaryl-[acp] methyl ester. Malonyl-[acp] methyl ester + Malonyl-[acyl-carrier protein] <=> 3-Ketoglutaryl-[acp] methyl ester + CO2 + Acyl-carrier protein (R10115, EC 2.3.1.179). Catalysed by 3-oxoacyl-[acyl-carrier-protein] synthase II: ASQ49_13725, ASQ49_16390.
* 3-Ketoglutaryl-[acp] methyl ester => 3-Hydroxyglutaryl-[acp] methyl ester. 3-Ketoglutaryl-[acp] methyl ester + NADPH + H+ <=> 3-Hydroxyglutaryl-[acp] methyl ester + NADP+ (R10116, EC 1.1.1.100). Catalysed by 3-oxoacyl-[acyl-carrier protein] reductase: ASQ49_04955, ASQ49_10715.
* Glutaryl-[acp] methyl ester => 3-Ketopimeloyl-[acp] methyl ester. Glutaryl-[acp] methyl ester + Malonyl-[acyl-carrier protein] <=> 3-Ketopimeloyl-[acp] methyl ester + CO2 + Acyl-carrier protein (R10119, EC 2.3.1.179). Catalysed by 3-oxoacyl-[acyl-carrier-protein] synthase II: ASQ49_13725, ASQ49_16390.
* 3-Ketopimeloyl-[acp] methyl ester => 3-Hydroxypimeloyl-[acp] methyl ester. 3-Ketopimeloyl-[acp] methyl ester + NADPH + H+ <=> 3-Hydroxypimeloyl-[acp] methyl ester + NADP+ (R10120, EC 1.1.1.100). Catalysed by 3-oxoacyl-[acyl-carrier protein] reductase: ASQ49_04955, ASQ49_10715.
* Dethiobiotin => Biotin. Dethiobiotin + Sulfur donor + 2 S-Adenosyl-L-methionine + 2 e- + 2 H+ <=> Biotin + 2 L-Methionine + 2 5'-Deoxyadenosine (R01078, EC 2.8.1.6). Catalysed by biotin synthase: ASQ49_16085.
* Biotin => Biotinyl-5'-AMP. ATP + Biotin <=> Diphosphate + Biotinyl-5'-AMP (R01074, EC 6.3.4.15). Catalysed by BirA family transcriptional regulator, biotin operon repressor / biotin---[acetyl-CoA-carboxylase] ligase: ASQ49_09915.
* Biotinyl-5'-AMP => Holo-[carboxylase]. Biotinyl-5'-AMP + Apo-[carboxylase] <=> AMP + Holo-[carboxylase] (R05145, EC 6.3.4.15). Catalysed by BirA family transcriptional regulator, biotin operon repressor / biotin---[acetyl-CoA-carboxylase] ligase: ASQ49_09915.

Name of this pathway: Biotin metabolism - Acidipropionibacterium acidipropionici CGMCC 1.2230
KEGG pathway aaci00780
Class: Metabolism > Metabolism of cofactors and vitamins

Biotin (vitamin H or vitamin B7) is the essential cofactor of biotin-dependent carboxylases, such as pyruvate carboxylase and acetyl-CoA carboxylase. Mammals cannot synthesize biotin, while in bacteria, fungi, and plants it is synthesized from pimelate thioester through different pathways. In E. coli and many organisms, pimelate thioester is derived from malonyl-ACP. The pathway starts with the methylation to malonyl-ACP methyl ester, followed by the fatty acid chain elongation cycle to form pimeloyl-ACP methyl ester, which is then demethylated to form pimeloyl-ACP. Pimeloyl-ACP is converted to biotin through the final four steps in the biotin bicyclic ring assembly, which are conserved among biotin-producing organisms. In B. subtilis, biotin is derived from pimeloyl-ACP formed by oxidative cleavage of long-chain acyl-ACPs. Some bacteria synthesize biotin from pimeloyl-CoA derived from pimelate. Biotin is covalently attached to biotin-dependent carboxylase by biotin protein ligase, also known as holocarboxylase synthase in mammals, to form an active holocarboxylase. After degradation of the biotinylated carboxylase into biocytin, it is further degraded by biotinidase to release free biotin, which is recycled in holocarboxylase synthesis. Biotin is catabolized by beta-oxidation of the valeric acid side chain or oxidation of sulfur in the heterocyclic ring.
